Cardiolipin Biosynthesis CL(18:1(9Z)/20:4(5Z,8Z,11Z,14Z)/18:2(9Z,12Z)/22:5(7Z,10Z,13Z,16Z,19Z)) (SMP0654483)

Organism: Rattus norvegicus
Category: Metabolite Pathway / Metabolic

Description
Cardiolipin (CL) is an important component of the inner mitochondrial membrane where it constitutes about 20% of the total lipid composition. It is essential for the optimal function of numerous enzymes that are involved in mitochondrial energy metabolism (Wikipedia). Cardiolipin biosynthesis occurs mainly in the mitochondria, but there also exists an alternative synthesis route for CDP-diacylglycerol that takes place in the endoplasmic reticulum. This second route may supplement this pathway. All membrane-localized enzymes are coloured dark green in the image. First, dihydroxyacetone phosphate (or glycerone phosphate) from glycolysis is used by the cytosolic enzyme glycerol-3-phosphate dehydrogenase [NAD(+)] to synthesize sn-glycerol 3-phosphate. Second, the mitochondrial outer membrane enzyme glycerol-3-phosphate acyltransferase esterifies an acyl-group to the sn-1 position of sn-glycerol 3-phosphate to form 1-acyl-sn-glycerol 3-phosphate (lysophosphatidic acid or LPA). Third, the enzyme 1-acyl-sn-glycerol-3-phosphate acyltransferase converts LPA into phosphatidic acid (PA or 1,2-diacyl-sn-glycerol 3-phosphate) by esterifying an acyl-group to the sn-2 position of the glycerol backbone. PA is then transferred to the inner mitochondrial membrane to continue cardiolipin synthesis. Fourth, magnesium-dependent phosphatidate cytidylyltransferase catalyzes the conversion of PA into CDP-diacylglycerol. Fifth, CDP-diacylglycerol--glycerol-3-phosphate 3-phosphatidyltransferase synthesizes phosphatidylglycerophosphate (PGP). Sixth, phosphatidylglycerophosphatase and protein-tyrosine phosphatase dephosphorylates PGP to form phosphatidylglycerol (PG). Last, cardiolipin synthase catalyzes the synthesis of cardiolipin by transferring a phosphatidyl group from a second CDP-diacylglycerol to PG. It requires a divalent metal cation cofactor.

References
PMID 15057822, PMID 22673903, PMID 15489334, PMID 15632090